Citrate cycle (TCA cycle) in Ruegeria pomeroyi DSS-3
Subsystem of KBase model GCF_000011965.2, a genome-scale metabolic model of Ruegeria pomeroyi DSS-3. It holds 11 reactions and 12 genes.
The model file names no subsystems; reactions are grouped by the subsystem or pathway that their identifiers have in BiGG, VMH, KEGG or MetaCyc, so a group may be only a fragment of its pathway.

1. (S)-malate:NAD+ oxidoreductase (rxn00248_c0), EC 1.1.1.299, 1.1.1.37
   NAD + L-Malate <-> NADH + Oxaloacetate + H+  (cytosol)
   Genes: SPO_RS01775 and SPO_RS08155

2. acetyl-CoA:oxaloacetate C-acetyltransferase (thioester-hydrolysing) (rxn00256_c0), EC 2.3.3.1, 2.3.3.16, 2.3.3.3
   H2O + Acetyl-CoA + Oxaloacetate -> CoA + H+ + Citrate  (cytosol)
   Genes: SPO_RS10935

3. citrate hydro-lyase (cis-aconitate-forming) (rxn00974_c0), EC 4.2.1.3, 4.2.1.4
   Citrate <-> H2O + cis-Aconitate  (cytosol)
   Genes: SPO_RS11715

4. isocitrate hydro-lyase (cis-aconitate-forming) (rxn01388_c0), EC 4.2.1.3
   Isocitrate <-> H2O + cis-Aconitate  (cytosol)
   Genes: SPO_RS11715

5. Succinate:CoA ligase (ADP-forming) (rxn00285_c0), EC 6.2.1.5
   ATP + CoA + Succinate <-> ADP + Phosphate + Succinyl-CoA  (cytosol)
   Genes: SPO_RS07980 and SPO_RS01760 and SPO_RS01765

6. succinyl-CoA:enzyme N6-(dihydrolipoyl)lysine S-succinyltransferase (rxn01872_c0), EC 2.3.1.61
   Succinyl-CoA + Dihydrolipoamide <-> CoA + S-Succinyldihydrolipoamide  (cytosol)
   Genes: SPO_RS01740

7. 3-Carboxy-1-hydroxypropyl-ThPP:lipoamde (rxn02376_c0), EC 1.2.4.2
   Lipoamide + 3-Carboxy-1-hydroxypropyl-ThPP <-> TPP + S-Succinyldihydrolipoamide  (cytosol)
   Genes: SPO_RS01745

8. 2-Oxoglutarate:Thiamin diphosphate 2-oxidoreductase(decarboxylating (rxn00441_c0), EC 1.2.4.2
   2-Oxoglutarate + TPP + H+ -> CO2 + 3-Carboxy-1-hydroxypropyl-ThPP  (cytosol)
   Genes: SPO_RS01745

9. (S)-malate hydro-lyase (fumarate-forming) (rxn00799_c0), EC 4.2.1.2
   L-Malate <-> H2O + Fumarate  (cytosol)
   Genes: SPO_RS07630 or SPO_RS09675

10. Isocitrate:NADP+ oxidoreductase (decarboxylating) (rxn01387_c0), EC 1.1.1.42
   NADP + Isocitrate <-> NADPH + H+ + Oxalosuccinate  (cytosol)
   Genes: SPO_RS21415

11. oxalosuccinate carboxy-lyase (2-oxoglutarate-forming) (rxn00199_c0), EC 1.1.1.42, 4.1.1.-
   H+ + Oxalosuccinate -> CO2 + 2-Oxoglutarate  (cytosol)
   Genes: SPO_RS21415

Genes: SPO_RS21415, SPO_RS01745, SPO_RS01740, SPO_RS01775, SPO_RS08155, SPO_RS07980, SPO_RS01760, SPO_RS01765, SPO_RS07630, SPO_RS09675, SPO_RS11715, SPO_RS10935